# Degradation of aromatic compounds - Pseudomonas nitroreducens
KEGG pathway pnt01220
Organism: Pseudomonas nitroreducens (Prokaryotes > Bacteria > other Gammaproteobacteria > Pseudomonas)
Projected from a reference pathway through KEGG orthologs, so not all of it need apply to this organism.
Class: Pathway map

Catechol meta-cleavage, catechol => acetyl-CoA / 4-methylcatechol => propanoyl-CoA (module M00569, complete in this genome):
1) Catechol => 2-Hydroxymuconate semialdehyde. Catechol + Oxygen <=> 2-Hydroxymuconate semialdehyde (R00816, EC 1.13.11.2). Catalysed by catechol 2,3-dioxygenase: G5B91_07415.
2) 2-Hydroxymuconate semialdehyde => 2-Hydroxymuconate. 2-Hydroxymuconate semialdehyde + NAD+ + H2O <=> 2-Hydroxymuconate + NADH + H+ (R02762, EC 1.2.1.85). Catalysed by aminomuconate-semialdehyde/2-hydroxymuconate-6-semialdehyde dehydrogenase: G5B91_07420.
3) 2-Hydroxymuconate <=> gamma-Oxalocrotonate (R03966, EC 5.3.2.6). Catalysed by 4-oxalocrotonate tautomerase: G5B91_07445, G5B91_15520, G5B91_19995.
4) gamma-Oxalocrotonate => 2-Hydroxy-2,4-pentadienoate. gamma-Oxalocrotonate <=> 2-Hydroxy-2,4-pentadienoate + CO2 (R02602, EC 4.1.1.77). Catalysed by 2-oxo-3-hexenedioate decarboxylase: dmpH (G5B91_07440).
5) 2-Hydroxy-2,4-pentadienoate => 4-Hydroxy-2-oxopentanoate. 2-Hydroxy-2,4-pentadienoate + H2O <=> 4-Hydroxy-2-oxopentanoate (R02601, EC 4.2.1.80). Catalysed by 2-keto-4-pentenoate hydratase: G5B91_10095; 2-oxopent-4-enoate/cis-2-oxohex-4-enoate hydratase: dmpE (G5B91_07425).
6) 4-Hydroxy-2-oxopentanoate => Pyruvate + Acetaldehyde. Acetaldehyde + Pyruvate <=> 4-Hydroxy-2-oxopentanoate (R00750, EC 4.1.3.39). Catalysed by 4-hydroxy 2-oxovalerate aldolase: dmpG (G5B91_07435).
7) Acetaldehyde => Acetyl-CoA. Acetaldehyde + CoA + NAD+ <=> Acetyl-CoA + NADH + H+ (R00228, EC 1.2.1.10). Catalysed by acetaldehyde dehydrogenase: G5B91_07430.
8) New starting compound: 4-Methylcatechol => 2-Hydroxy-5-methyl-cis,cis-muconic semialdehyde. 4-Methylcatechol + Oxygen <=> 2-Hydroxy-5-methyl-cis,cis-muconic semialdehyde (R05295, EC 1.13.11.2). Catalysed by catechol 2,3-dioxygenase: G5B91_07415.
9) 2-Hydroxy-5-methyl-cis,cis-muconic semialdehyde => 2-Hydroxy-5-methyl-cis,cis-muconate. 2-Hydroxy-5-methyl-cis,cis-muconic semialdehyde + NAD+ + H2O <=> 2-Hydroxy-5-methyl-cis,cis-muconate + NADH + H+ (R05353, EC 1.2.1.85). Catalysed by aminomuconate-semialdehyde/2-hydroxymuconate-6-semialdehyde dehydrogenase: G5B91_07420.
10) 2-Hydroxy-5-methyl-cis,cis-muconate <=> 2-Oxo-5-methyl-cis-muconate (R05389, EC 5.3.2.6). Catalysed by 4-oxalocrotonate tautomerase: G5B91_07445, G5B91_15520, G5B91_19995.
11) 2-Oxo-5-methyl-cis-muconate => 2-Hydroxy-cis-hex-2,4-dienoate. 2-Oxo-5-methyl-cis-muconate <=> 2-Hydroxy-cis-hex-2,4-dienoate + CO2 (R05374, EC 4.1.1.77). Catalysed by 2-oxo-3-hexenedioate decarboxylase: dmpH.
12) 2-Hydroxy-cis-hex-2,4-dienoate => 4-Hydroxy-2-oxohexanoic acid. 2-Hydroxy-cis-hex-2,4-dienoate + H2O <=> 4-Hydroxy-2-oxohexanoic acid (R05864, EC 4.2.1.132). Catalysed by 2-oxopent-4-enoate/cis-2-oxohex-4-enoate hydratase: dmpE.
13) 4-Hydroxy-2-oxohexanoic acid => Pyruvate + Propanal. Reaction R05298. No gene is listed for this step.
14) Propanal => Propanoyl-CoA. Reaction R09097. No gene is listed for this step.

Benzoate degradation, benzoate => catechol / methylbenzoate => methylcatechol (module M00551, complete in this genome):
1) Benzoate => (1R,6S)-1,6-Dihydroxycyclohexa-2,4-diene-1-carboxylate. Benzoate + NADH + H+ + Oxygen <=> (1R,6S)-1,6-Dihydroxycyclohexa-2,4-diene-1-carboxylate + NAD+ (R05621, EC 1.14.12.10). Catalysed by benzoate/toluate 1,2-dioxygenase subunit alpha: benA (G5B91_12935), benA (G5B91_33225); benzoate/toluate 1,2-dioxygenase subunit beta: benB (G5B91_12940), benB (G5B91_33230); benzoate/toluate 1,2-dioxygenase reductase component: G5B91_12945, G5B91_33235.
2) (1R,6S)-1,6-Dihydroxycyclohexa-2,4-diene-1-carboxylate => Catechol. (1R,6S)-1,6-Dihydroxycyclohexa-2,4-diene-1-carboxylate + NAD+ <=> Catechol + NADH + CO2 + H+ (R00813, EC 1.3.1.25). Catalysed by dihydroxycyclohexadiene carboxylate dehydrogenase: G5B91_12950, G5B91_33240.
3) New starting compound: Toluate => cis-1,2-Dihydroxy-4-methylcyclohexa-3,5-diene-1-carboxylate. Toluate + Oxygen + NADH + H+ <=> cis-1,2-Dihydroxy-4-methylcyclohexa-3,5-diene-1-carboxylate + NAD+ (R05290, EC 1.14.12.-). Catalysed by benzoate/toluate 1,2-dioxygenase subunit alpha: benA; benzoate/toluate 1,2-dioxygenase subunit beta: benB; benzoate/toluate 1,2-dioxygenase reductase component: G5B91_12945, G5B91_33235.
4) cis-1,2-Dihydroxy-4-methylcyclohexa-3,5-diene-1-carboxylate => 4-Methylcatechol. cis-1,2-Dihydroxy-4-methylcyclohexa-3,5-diene-1-carboxylate + NAD+ <=> 4-Methylcatechol + CO2 + NADH + H+ (R05292, EC 1.3.1.67). Catalysed by dihydroxycyclohexadiene carboxylate dehydrogenase: G5B91_12950, G5B91_33240.
5) New starting compound: o-Toluate => 1,2-Dihydroxy-6-methylcyclohexa-3,5-dienecarboxylate. o-Toluate + Oxygen + NADH + H+ <=> 1,2-Dihydroxy-6-methylcyclohexa-3,5-dienecarboxylate + NAD+ (R05428, EC 1.14.12.-). Catalysed by benzoate/toluate 1,2-dioxygenase subunit alpha: benA; benzoate/toluate 1,2-dioxygenase subunit beta: benB; benzoate/toluate 1,2-dioxygenase reductase component: G5B91_12945, G5B91_33235.
6) 1,2-Dihydroxy-6-methylcyclohexa-3,5-dienecarboxylate => 2,3-Dihydroxytoluene. 1,2-Dihydroxy-6-methylcyclohexa-3,5-dienecarboxylate + NAD+ <=> 2,3-Dihydroxytoluene + NADH + CO2 + H+ (R05314, EC 1.3.1.68). Catalysed by dihydroxycyclohexadiene carboxylate dehydrogenase: G5B91_12950, G5B91_33240.
7) New starting compound: m-Methylbenzoate => 1,6-Dihydroxy-5-methylcyclohexa-2,4-dienecarboxylate. m-Methylbenzoate + NADH + Oxygen + H+ <=> 1,6-Dihydroxy-5-methylcyclohexa-2,4-dienecarboxylate + NAD+ (R05665, EC 1.14.12.-). Catalysed by benzoate/toluate 1,2-dioxygenase subunit alpha: benA; benzoate/toluate 1,2-dioxygenase subunit beta: benB; benzoate/toluate 1,2-dioxygenase reductase component: G5B91_12945, G5B91_33235.
8) 1,6-Dihydroxy-5-methylcyclohexa-2,4-dienecarboxylate => 2,3-Dihydroxytoluene. 1,6-Dihydroxy-5-methylcyclohexa-2,4-dienecarboxylate + NAD+ <=> 2,3-Dihydroxytoluene + CO2 + NADH + H+ (R05309, EC 1.3.1.-). Catalysed by dihydroxycyclohexadiene carboxylate dehydrogenase: G5B91_12950, G5B91_33240.

Catechol ortho-cleavage, catechol => 3-oxoadipate (module M00568, complete in this genome):
1) Catechol => cis,cis-Muconate. Catechol + Oxygen <=> cis,cis-Muconate (R00817, EC 1.13.11.1). Catalysed by catechol 1,2-dioxygenase: catA (G5B91_12970), catA (G5B91_16885), G5B91_23055, catA (G5B91_33245).
2) cis,cis-Muconate <=> (S)-5-Oxo-2,5-dihydrofuran-2-acetate (R06989, EC 5.5.1.1). Catalysed by muconate cycloisomerase: G5B91_12960.
3) (S)-5-Oxo-2,5-dihydrofuran-2-acetate <=> 2-Oxo-2,3-dihydrofuran-5-acetate (R06990, EC 5.3.3.4). Catalysed by muconolactone D-isomerase: catC (G5B91_12965).
4) 2-Oxo-2,3-dihydrofuran-5-acetate => 3-Oxoadipate. 2-Oxo-2,3-dihydrofuran-5-acetate + H2O <=> 3-Oxoadipate (R02991, EC 3.1.1.24). Catalysed by 3-oxoadipate enol-lactonase: pcaD (G5B91_02785), pcaD (G5B91_06995), pcaD (G5B91_12995), G5B91_22690.

Further reactions:
* trans-Cinnamate => cis-3-(3-Carboxyethenyl)-3,5-cyclohexadiene-1,2-diol. trans-Cinnamate + Oxygen + NADH + H+ <=> cis-3-(3-Carboxyethenyl)-3,5-cyclohexadiene-1,2-diol + NAD+ (R06783, EC 1.14.12.19). Catalysed by 3-phenylpropionate/trans-cinnamate dioxygenase ferredoxin reductase component: G5B91_07475, G5B91_27670; 3-phenylpropionate/trans-cinnamate dioxygenase ferredoxin component: G5B91_14700.
* p-Tolualdehyde => Toluate. p-Tolualdehyde + NADP+ + H2O <=> Toluate + NADPH + H+ (R05289, EC 1.2.1.28). Catalysed by benzaldehyde dehydrogenase (NAD): G5B91_33140.
* 2-Methylbenzaldehyde => o-Toluate. 2-Methylbenzaldehyde + NADP+ + H2O <=> o-Toluate + NADPH + H+ (R05663, EC 1.2.1.28). Catalysed by benzaldehyde dehydrogenase (NAD): G5B91_33140.
* 3-Methylbenzaldehyde => m-Methylbenzoate. 3-Methylbenzaldehyde + NADP+ + H2O <=> m-Methylbenzoate + NADPH + H+ (R05664, EC 1.2.1.28). Catalysed by benzaldehyde dehydrogenase (NAD): G5B91_33140.
* 2-Hydroxy-6-oxo-6-phenylhexa-2,4-dienoate => 2-Hydroxy-2,4-pentadienoate + Benzoate. 2-Hydroxy-6-oxo-6-phenylhexa-2,4-dienoate + H2O <=> Benzoate + 2-Hydroxy-2,4-pentadienoate (R02606, EC 3.7.1.8). Catalysed by 2,6-dioxo-6-phenylhexa-3-enoate hydrolase: bphD (G5B91_07370).
* 2-Hydroxy-6-oxo-6-(4'-chlorophenyl)-hexa-2,4-dienoate => 2-Hydroxy-2,4-pentadienoate + 4-Chlorobenzoate. 2-Hydroxy-6-oxo-6-(4'-chlorophenyl)-hexa-2,4-dienoate + H2O <=> 4-Chlorobenzoate + 2-Hydroxy-2,4-pentadienoate (R05359, EC 3.7.1.8). Catalysed by 2,6-dioxo-6-phenylhexa-3-enoate hydrolase: bphD.
* E-Phenylitaconyl-CoA => (2S)-[(R)-Hydroxy(phenyl)methyl]succinyl-CoA. E-Phenylitaconyl-CoA + H2O <=> (2S)-[(R)-Hydroxy(phenyl)methyl]succinyl-CoA (R05599, EC 4.2.1.180). Catalysed by (E)-benzylidenesuccinyl-CoA hydratase: G5B91_15070.
* 5-Carboxymethyl-2-hydroxymuconate <=> 5-Carboxy-2-oxohept-3-enedioate (R04379, EC 5.3.3.10). Catalysed by 5-carboxymethyl-2-hydroxymuconate isomerase: G5B91_08155.
* Benzaldehyde => Benzoate. Benzaldehyde + NAD+ + H2O <=> Benzoate + NADH + H+ (R01419, EC 1.2.1.28). Catalysed by benzaldehyde dehydrogenase (NAD): G5B91_33140.
* 4-Methylcatechol => 3-Methyl-cis,cis-hexadienedioate. 4-Methylcatechol + Oxygen <=> 3-Methyl-cis,cis-hexadienedioate (R05299, EC 1.13.11.1). Catalysed by catechol 1,2-dioxygenase: catA, G5B91_23055.
* 3-Methyl-cis,cis-hexadienedioate <=> 3-Methylmuconolactone (R09229, EC 5.5.1.1). Catalysed by muconate cycloisomerase: G5B91_12960.
* Toluate => cis-1,2-Dihydroxy-4-methylcyclohexa-3,5-diene-1-carboxylate. Toluate + Oxygen + NADPH + H+ <=> cis-1,2-Dihydroxy-4-methylcyclohexa-3,5-diene-1-carboxylate + NADP+ (R05291, EC 1.14.12.-). Catalysed by benzoate/toluate 1,2-dioxygenase subunit alpha: benA; benzoate/toluate 1,2-dioxygenase subunit beta: benB; benzoate/toluate 1,2-dioxygenase reductase component: G5B91_12945, G5B91_33235.
* cis-1,2-Dihydroxy-4-methylcyclohexa-3,5-diene-1-carboxylate => 4-Methylcatechol. cis-1,2-Dihydroxy-4-methylcyclohexa-3,5-diene-1-carboxylate + NADP+ <=> 4-Methylcatechol + CO2 + NADPH + H+ (R05293, EC 1.3.1.67). Catalysed by dihydroxycyclohexadiene carboxylate dehydrogenase: G5B91_12950, G5B91_33240.
* 3,4-Dihydroxybenzoate => 3-Carboxy-cis,cis-muconate. 3,4-Dihydroxybenzoate + Oxygen <=> 3-Carboxy-cis,cis-muconate (R01631, EC 1.13.11.3). Catalysed by protocatechuate 3,4-dioxygenase, alpha subunit: pcaG (G5B91_06955), pcaG (G5B91_12905); protocatechuate 3,4-dioxygenase, beta subunit: pcaH (G5B91_06950), pcaH (G5B91_12900).
* 3-Carboxy-cis,cis-muconate => 2-Carboxy-2,5-dihydro-5-oxofuran-2-acetate. 2-Carboxy-2,5-dihydro-5-oxofuran-2-acetate <=> 3-Carboxy-cis,cis-muconate (R03307, EC 5.5.1.2). Catalysed by 3-carboxy-cis,cis-muconate cycloisomerase: G5B91_06990, G5B91_12990.
* 2-Carboxy-2,5-dihydro-5-oxofuran-2-acetate => 2-Oxo-2,3-dihydrofuran-5-acetate. 2-Carboxy-2,5-dihydro-5-oxofuran-2-acetate <=> 2-Oxo-2,3-dihydrofuran-5-acetate + CO2 (R03470, EC 4.1.1.44). Catalysed by 4-carboxymuconolactone decarboxylase: G5B91_05720, pcaC (G5B91_07000), pcaC (G5B91_13000), G5B91_26525.
* 4-Hydroxybenzoate => 3,4-Dihydroxybenzoate. 4-Hydroxybenzoate + Oxygen + NADPH + H+ <=> 3,4-Dihydroxybenzoate + NADP+ + H2O (R01298, EC 1.14.13.2). Catalysed by p-hydroxybenzoate 3-monooxygenase: pobA (G5B91_06935), pobA (G5B91_12885).
* Benzoate => (1R,6S)-1,6-Dihydroxycyclohexa-2,4-diene-1-carboxylate. Benzoate + NADPH + H+ + Oxygen <=> (1R,6S)-1,6-Dihydroxycyclohexa-2,4-diene-1-carboxylate + NADP+ (R05622, EC 1.14.12.10). Catalysed by benzoate/toluate 1,2-dioxygenase subunit alpha: benA; benzoate/toluate 1,2-dioxygenase subunit beta: benB; benzoate/toluate 1,2-dioxygenase reductase component: G5B91_12945, G5B91_33235.
* 2,3-Dihydroxytoluene => 2-Hydroxy-6-keto-2,4-heptadienoate. 2,3-Dihydroxytoluene + Oxygen <=> 2-Hydroxy-6-keto-2,4-heptadienoate (R04089, EC 1.13.11.2). Catalysed by catechol 2,3-dioxygenase: G5B91_07415.
* 3-Hydroxybenzaldehyde => 3-Hydroxybenzoate. 3-Hydroxybenzaldehyde + NAD+ + H2O <=> 3-Hydroxybenzoate + NADH + H+ (R07667, EC 1.2.1.28). Catalysed by benzaldehyde dehydrogenase (NAD): G5B91_33140.
* Phenol => 4-Hydroxybenzoate. 4-Hydroxybenzoate <=> Phenol + CO2 (R01238, EC 4.1.1.61). Catalysed by flavin prenyltransferase: G5B91_04535.
* 4-Hydroxyphenylacetate => 3,4-Dihydroxyphenylacetate. 4-Hydroxyphenylacetate + Oxygen + NADH + H+ <=> 3,4-Dihydroxyphenylacetate + NAD+ + H2O (R02698, EC 1.14.14.9). Catalysed by flavin reductase (NADH): hpaC (G5B91_16890).
* 3-Vinylcatechol => 2-Hydroxy-6-oxoocta-2,4,7-trienoate. 3-Vinylcatechol + Oxygen <=> 2-Hydroxy-6-oxoocta-2,4,7-trienoate (R05404, EC 1.13.11.2). Catalysed by catechol 2,3-dioxygenase: G5B91_07415.
* 2,4-Dichlorophenol => 3,5-Dichlorocatechol. 2,4-Dichlorophenol + Oxygen + NADPH + H+ <=> 3,5-Dichlorocatechol + NADP+ + H2O (R03997, EC 1.14.13.20). Catalysed by 2,4-dichlorophenol 6-monooxygenase: hbpA (G5B91_07365).
* 2-Chloromaleylacetate => 2-Maleylacetate. 2-Chloromaleylacetate + NADH <=> 2-Maleylacetate + NAD+ + Cl- (R05355, EC 1.3.1.32). Catalysed by maleylacetate reductase: G5B91_23060.
* 4-Chlorophenol => 4-Chlorocatechol. 4-Chlorophenol + Oxygen + NADPH + H+ <=> 4-Chlorocatechol + NADP+ + H2O (R05441, EC 1.14.13.20). Catalysed by 2,4-dichlorophenol 6-monooxygenase: hbpA.
* Phenylpropanoate => cis-3-(Carboxy-ethyl)-3,5-cyclo-hexadiene-1,2-diol. Phenylpropanoate + Oxygen + NADH + H+ <=> cis-3-(Carboxy-ethyl)-3,5-cyclo-hexadiene-1,2-diol + NAD+ (R06782, EC 1.14.12.19). Catalysed by 3-phenylpropionate/trans-cinnamate dioxygenase ferredoxin reductase component: G5B91_07475, G5B91_27670; 3-phenylpropionate/trans-cinnamate dioxygenase ferredoxin component: G5B91_14700.
* 1-Hydroxymethylnaphthalene => 1-Naphthaldehyde. 1-Hydroxymethylnaphthalene + NAD+ <=> 1-Naphthaldehyde + NADH + H+ (R06917, EC 1.1.1.1). Catalysed by S-(hydroxymethyl)glutathione dehydrogenase / alcohol dehydrogenase: G5B91_09445, G5B91_15125, G5B91_21180; alcohol dehydrogenase, propanol-preferring: adhP (G5B91_31715).
* (2-Naphthyl)methanol => 2-Naphthaldehyde. (2-Naphthyl)methanol + NAD+ <=> 2-Naphthaldehyde + NADH + H+ (R06927, EC 1.1.1.1). Catalysed by S-(hydroxymethyl)glutathione dehydrogenase / alcohol dehydrogenase: G5B91_09445, G5B91_15125, G5B91_21180; alcohol dehydrogenase, propanol-preferring: adhP.
* 2-Bromomaleylacetate => 2-Maleylacetate. 2-Bromomaleylacetate + NADH + H+ <=> 2-Maleylacetate + NAD+ + Bromide (R07781, EC 1.3.1.32). Catalysed by maleylacetate reductase: G5B91_23060.
* 2-Fluorobenzoate => 6-Fluorocyclohexadiene-cis,cis-1,2-diol-1-carboxylate. 2-Fluorobenzoate + NADH + H+ + Oxygen <=> 6-Fluorocyclohexadiene-cis,cis-1,2-diol-1-carboxylate + NAD+ (R08101, EC 1.14.12.10). Catalysed by benzoate/toluate 1,2-dioxygenase subunit alpha: benA; benzoate/toluate 1,2-dioxygenase subunit beta: benB; benzoate/toluate 1,2-dioxygenase reductase component: G5B91_12945, G5B91_33235.
* 3-Fluorobenzoate => 5-Fluorocyclohexadiene-cis,cis-1,2-diol-1-carboxylate. 3-Fluorobenzoate + NADH + H+ + Oxygen <=> 5-Fluorocyclohexadiene-cis,cis-1,2-diol-1-carboxylate + NAD+ (R08109, EC 1.14.12.10). Catalysed by benzoate/toluate 1,2-dioxygenase subunit alpha: benA; benzoate/toluate 1,2-dioxygenase subunit beta: benB; benzoate/toluate 1,2-dioxygenase reductase component: G5B91_12945, G5B91_33235.
* 5-Fluorocyclohexadiene-cis,cis-1,2-diol-1-carboxylate => 4-Fluorocatechol. 5-Fluorocyclohexadiene-cis,cis-1,2-diol-1-carboxylate + NAD+ <=> 4-Fluorocatechol + NADH + CO2 + H+ (R08112, EC 1.3.1.25). Catalysed by dihydroxycyclohexadiene carboxylate dehydrogenase: G5B91_12950, G5B91_33240.
* 4-Fluorobenzoate => 4-Fluorocyclohexadiene-cis,cis-1,2-diol-1-carboxylate. 4-Fluorobenzoate + NADH + H+ + Oxygen <=> 4-Fluorocyclohexadiene-cis,cis-1,2-diol-1-carboxylate + NAD+ (R08110, EC 1.14.12.10). Catalysed by benzoate/toluate 1,2-dioxygenase subunit alpha: benA; benzoate/toluate 1,2-dioxygenase subunit beta: benB; benzoate/toluate 1,2-dioxygenase reductase component: G5B91_12945, G5B91_33235.
* 4-Fluorocyclohexadiene-cis,cis-1,2-diol-1-carboxylate => 4-Fluorocatechol. 4-Fluorocyclohexadiene-cis,cis-1,2-diol-1-carboxylate + NAD+ <=> 4-Fluorocatechol + NADH + CO2 + H+ (R08113, EC 1.3.1.25). Catalysed by dihydroxycyclohexadiene carboxylate dehydrogenase: G5B91_12950, G5B91_33240.

Modules complete in this genome:
* Benzoate degradation, benzoate => catechol / methylbenzoate => methylcatechol (M00551)
* Catechol ortho-cleavage, catechol => 3-oxoadipate (M00568)
* Catechol meta-cleavage, catechol => acetyl-CoA / 4-methylcatechol => propanoyl-CoA (M00569)
